Thiamine metabolism in Haemophilus influenzae
Subsystem of 727.972 (emmamglass/Bacterial_Pathogens_GENRE_Database), a genome-scale metabolic model of Haemophilus influenzae. It holds 10 reactions and 10 genes.
The model file names no subsystems; reactions are grouped by the subsystem or pathway that their identifiers have in BiGG, VMH, KEGG or MetaCyc, so a group may be only a fragment of its pathway.
The model names genes by KEGG entries, such as haeg:NCTC8502_00725. These are probably homologs, not this organism's own genes.

reaction | equation | compartment | EC | gene rule | PMID
Hydroxyethylthiazole Kinase | 4-Methyl-5--2-hydroxyethyl-thiazole + ATP ⇌ ADP + H+ + 4-Methyl-5--2-phosphoethyl-thiazole | cytosol | 2.7.1.50 | haeg:NCTC8502_00725 | -
Tmp-Ppase | 4-Methyl-5--2-phosphoethyl-thiazole + 4-Amino-2-methyl-5-diphosphomethylpyrimidine + H+ ⇌ PPi + Thiamine phosphate | cytosol | 2.5.1.3 | hil:HICON_09970 | -
ATP:thiamin-phosphate phosphotransferase | ATP + Thiamine phosphate → ADP + TPP | cytosol | 2.7.4.16 | hip:CGSHiEE_05150 | -
Thiamin Diphosphate Phosphohydrolase | H2O + TPP ⇌ Phosphate + H+ + Thiamine phosphate | cytosol | 3.6.1.15 | psuu:Psuf_007680 or hif:HIBPF_04720 | -
Rxnqt-4191.D | H2O + Thiamine phosphate → Thiamin + Phosphate + H+ | cytosol | 3.1.3.-, 3.1.3.100, 3.1.3.2 | llm:llmg_1854 or psuu:Psuf_007680 or hif:HIBPF_04720 | -
ATP:thiamine phosphotransferase | ADP + Thiamine phosphate → ATP + Thiamin | cytosol | 2.7.1.89 | zal:AZF00_06200 | -
1-Deoxy-D-Xylulose-5-Phosphate Synthase | Pyruvate + H+ + Glyceraldehyde3-phosphate → 1-deoxy-D-xylulose5-phosphate + CO2 | cytosol | 2.2.1.7 | hin:HI1439 | -
Hydroxymethylpyrimidine Kinase (Phosphorylating) | Toxopyrimidine + ATP ⇌ ADP + H+ + 4-Amino-5-phosphomethyl-2-methylpyrimidine | cytosol | 2.7.1.49 | hie:R2846_0162 | -
Hydroxymethylpyrimidine Phosphokinase | 4-Amino-5-phosphomethyl-2-methylpyrimidine + ATP ⇌ ADP + 4-Amino-2-methyl-5-diphosphomethylpyrimidine | cytosol | 2.7.4.7 | hie:R2846_0162 | -
Thiamin Hydrolase | Toxopyrimidine + 4-Methyl-5--2-hydroxyethyl-thiazole → H2O + Thiamin | cytosol | 3.5.99.2 | hia:H733_0251 | -

Genes: hip:CGSHiEE_05150, llm:llmg_1854, psuu:Psuf_007680, hif:HIBPF_04720, hil:HICON_09970, haeg:NCTC8502_00725, hin:HI1439, hie:R2846_0162, zal:AZF00_06200, hia:H733_0251